One subsystem of phaeogem Ectocarpus sp2 MALE, a genome-scale metabolic model of Ectocarpus: 4 reactions and 8 genes.

- H+ + pyruvate + 2-oxobutanoate → (S)-2-aceto-2-hydroxybutanoate + CO2 in the cytosol. 2-aceto-2-hydroxy-butyrate synthase, encoded by (Ecto_sp2_M_contig11437_1109_1 and Ecto_sp2_M_contig5676_12345_1) or (Ecto_sp2_M_contig1187_1413_1).
- L-isoleucine + 2-oxoglutarate ⇌ L-glutamate + (3S)-3-methyl-2-oxopentanoate in the cytosol. L-Isoleucine:2-oxoglutarate aminotransferase, encoded by (Ecto_sp2_M_contig5337_11884_1) or (Ecto_sp2_M_contig9246_16186_1) or (Ecto_sp2_M_contig9468_16376_1).
- (R)-2,3-dihydroxy-3-methylpentanoate → (3S)-3-methyl-2-oxopentanoate + H2O in the cytosol. 2,3-Dihydroxy-3-methylvalerate dehydratase, encoded by Ecto_sp2_M_contig36_9231_1.
- (R)-citramalate ⇌ citraconate + H2O in the cytosol. (R)-2-Methylmalate hydro-lyase, encoded by Ecto_sp2_M_contig664_13588_1.

Genes: Ecto_sp2_M_contig11437_1109_1, Ecto_sp2_M_contig5676_12345_1, Ecto_sp2_M_contig1187_1413_1, Ecto_sp2_M_contig5337_11884_1, Ecto_sp2_M_contig9246_16186_1, Ecto_sp2_M_contig9468_16376_1, Ecto_sp2_M_contig36_9231_1, Ecto_sp2_M_contig664_13588_1

Subsystem: L-isoleucine biosynthesis II